A KEGG organism pathway
Organism: Crotalus tigris (Tiger rattlesnake) (Eukaryotes > Animals > Reptiles > Squamata)
Genes are placed on KEGG's reference pathway by orthology. The organism may not use every step.

Reaction sequence 1:
Step 1: ADP => dADP. dADP + Thioredoxin disulfide + H2O <=> Thioredoxin + ADP (R02017, EC 1.17.4.1). Catalysed by ribonucleoside-diphosphate reductase subunit M1: RRM1 (120315049); ribonucleoside-diphosphate reductase subunit M2: RRM2B (120301508), RRM2 (120302906).
Step 2: dADP <=> dATP. ATP + dADP <=> ADP + dATP (R01137, EC 2.7.4.6). Catalysed by nucleoside-diphosphate kinase: 120298579, 120300793, NME6 (120303701), 120308267, NME4 (120310930), NME3 (120315850); adenylate/nucleoside-diphosphate kinase: AK9 (120311544).
Step 3: New starting compound: GDP => dGDP. dGDP + Thioredoxin disulfide + H2O <=> GDP + Thioredoxin (R02019, EC 1.17.4.1). Catalysed by ribonucleoside-diphosphate reductase subunit M1: RRM1; ribonucleoside-diphosphate reductase subunit M2: RRM2B, RRM2.
Step 4: dGDP <=> dGTP. ATP + dGDP <=> ADP + dGTP (R01857, EC 2.7.4.6). Catalysed by nucleoside-diphosphate kinase: 120298579, 120300793, NME6, 120308267, NME4, NME3; adenylate/nucleoside-diphosphate kinase: AK9.
Step 5: New starting compound: CDP => dCDP. dCDP + Thioredoxin disulfide + H2O <=> Thioredoxin + CDP (R02024, EC 1.17.4.1). Catalysed by ribonucleoside-diphosphate reductase subunit M1: RRM1; ribonucleoside-diphosphate reductase subunit M2: RRM2B, RRM2.
Step 6: dCDP <=> dCTP. ATP + dCDP <=> ADP + dCTP (R02326, EC 2.7.4.6). Catalysed by nucleoside-diphosphate kinase: 120298579, 120300793, NME6, 120308267, NME4, NME3; adenylate/nucleoside-diphosphate kinase: AK9.
Step 7: New starting compound: UDP <=> dUDP. dUDP + Thioredoxin disulfide + H2O <=> Thioredoxin + UDP (R02018, EC 1.17.4.1). Catalysed by ribonucleoside-diphosphate reductase subunit M1: RRM1; ribonucleoside-diphosphate reductase subunit M2: RRM2B, RRM2.
Step 8: dUDP <=> dUTP. ATP + dUDP <=> ADP + dUTP (R02331, EC 2.7.4.6). Catalysed by nucleoside-diphosphate kinase: 120298579, 120300793, NME6, 120308267, NME4, NME3; adenylate/nucleoside-diphosphate kinase: AK9.

Reaction sequence 2:
Step 1: AMP => IMP. AMP + H2O <=> IMP + Ammonia (R00181, EC 3.5.4.6). Catalysed by AMP deaminase: AMPD2 (120298954), AMPD3 (120311094), AMPD1 (120314143).
Step 2: IMP => Inosine. IMP + H2O <=> Inosine + Orthophosphate (R01126, EC 3.1.3.5). Catalysed by 5'-nucleotidase: 120297225, 120299399, 120306012, NT5C (120307737), NT5C2 (120316307), NT5M (120319298); 5'-nucleotidase: NT5E (120307867).
Step 3: From the substrate of step 1: AMP => Adenosine. AMP + H2O <=> Adenosine + Orthophosphate (R00183, EC 3.1.3.5). Catalysed by 5'-nucleotidase: 120297225, 120299399, 120306012, NT5C, NT5C2, NT5M; 5'-nucleotidase: NT5E.
Step 4: Adenosine => Inosine. Adenosine + H2O <=> Inosine + Ammonia (R01560, EC 3.5.4.4). Catalysed by adenosine deaminase: ADA (120311605); purine-nucleoside/S-methyl-5'-thioadenosine phosphorylase / adenosine deaminase: LACC1 (120318716); adenosine deaminase CECR1: ADA2 (120316845).
Step 5: Inosine <=> Hypoxanthine. Inosine + Orthophosphate <=> Hypoxanthine + alpha-D-Ribose 1-phosphate (R01863, EC 2.4.2.1). Catalysed by purine-nucleoside phosphorylase: PNP (120311019); purine-nucleoside/S-methyl-5'-thioadenosine phosphorylase / adenosine deaminase: LACC1.
Step 6: Hypoxanthine => Xanthine. Hypoxanthine + NAD+ + H2O <=> Xanthine + NADH + H+ (R01768, EC 1.17.1.4). Catalysed by xanthine dehydrogenase/oxidase: XDH (120307240). Alternatively: Hypoxanthine + Oxygen + H2O <=> Xanthine + Hydrogen peroxide (R01769, EC 1.17.3.2). Catalysed by xanthine dehydrogenase/oxidase: XDH.
Step 7: Xanthine => Urate. Xanthine + NAD+ + H2O <=> Urate + NADH + H+ (R02103, EC 1.17.1.4). Catalysed by xanthine dehydrogenase/oxidase: XDH. Alternatively: Xanthine + H2O + Oxygen <=> Urate + Hydrogen peroxide (R02107, EC 1.17.3.2). Catalysed by xanthine dehydrogenase/oxidase: XDH.

Reaction sequence 3:
Step 1: UDP <=> dUDP. Reaction R02018 (RRM1, RRM2B, RRM2), as in step 7 of reaction sequence 1.
Step 2: dUDP <=> dUTP. Reaction R02331 (120298579, 120300793, NME6, 120308267, NME4, NME3, AK9), as in step 8 of reaction sequence 1.
Step 3: dUTP => dUMP. dUTP + H2O <=> dUMP + Diphosphate (R02100, EC 3.6.1.23). Catalysed by dUTP diphosphatase: DUT (120315212).
Step 4: dUMP => dTMP. dUMP + 5,10-Methylenetetrahydrofolate <=> Dihydrofolate + dTMP (R02101, EC 2.1.1.45). Catalysed by thymidylate synthase: TYMS (120303038).
Step 5: dTMP => dTDP. ATP + dTMP <=> ADP + dTDP (R02094, EC 2.7.4.9). Catalysed by dTMP kinase: DTYMK (120297670).
Step 6: dTDP <=> dTTP. ATP + dTDP <=> ADP + dTTP (R02093, EC 2.7.4.6). Catalysed by nucleoside-diphosphate kinase: 120298579, 120300793, NME6, 120308267, NME4, NME3; adenylate/nucleoside-diphosphate kinase: AK9.

Reaction sequence 4:
Step 1: IMP => N6-(1,2-Dicarboxyethyl)-AMP. GTP + IMP + L-Aspartate <=> GDP + Orthophosphate + N6-(1,2-Dicarboxyethyl)-AMP (R01135, EC 6.3.4.4). Catalysed by adenylosuccinate synthase: ADSS1 (120312167), 120317206, ADSS2 (120319838).
Step 2: N6-(1,2-Dicarboxyethyl)-AMP => AMP. N6-(1,2-Dicarboxyethyl)-AMP <=> Fumarate + AMP (R01083, EC 4.3.2.2). Catalysed by adenylosuccinate lyase: ADSL (120304674).
Step 3: AMP <=> ADP. ATP + AMP <=> 2 ADP (R00127, EC 2.7.4.3). Catalysed by adenylate kinase: AK1 (120298116), AK8 (120298816), AK2 (120301254), AK4 (120301549), 120301903, 120303695, 120306181, AK7 (120313854), AK5 (120314043); adenylate kinase: AK6 (120297753); adenylate/nucleoside-diphosphate kinase: AK9. Alternatively: Nucleoside triphosphate + AMP <=> NDP + ADP (R00333, EC 2.7.4.10). Catalysed by nucleoside-triphosphate--adenylate kinase: AK3 (120317677).
Step 4: ADP <=> ATP. ATP + NDP <=> ADP + Nucleoside triphosphate (R00331, EC 2.7.4.6). Catalysed by nucleoside-diphosphate kinase: 120298579, 120300793, NME6, 120308267, NME4, NME3; adenylate/nucleoside-diphosphate kinase: AK9.

Reaction sequence 5:
Step 1: IMP => Xanthosine 5'-phosphate. IMP + NAD+ + H2O <=> Xanthosine 5'-phosphate + NADH + H+ (R01130, EC 1.1.1.205). Catalysed by IMP dehydrogenase: IMPDH2 (120300485), IMPDH1 (120303693).
Step 2: Xanthosine 5'-phosphate => GMP. ATP + Xanthosine 5'-phosphate + Ammonia <=> AMP + Diphosphate + GMP (R01230, EC 6.3.5.2). Catalysed by GMP synthase (glutamine-hydrolysing): GMPS (120302384). Alternatively: ATP + Xanthosine 5'-phosphate + L-Glutamine + H2O <=> AMP + Diphosphate + GMP + L-Glutamate (R01231, EC 6.3.5.2). Catalysed by GMP synthase (glutamine-hydrolysing): GMPS.
Step 3: GMP <=> GDP. ATP + GMP <=> ADP + GDP (R00332, EC 2.7.4.8). Catalysed by guanylate kinase: GUK1 (120318048).
Step 4: GDP <=> GTP. ATP + GDP <=> ADP + GTP (R00330, EC 2.7.4.6). Catalysed by nucleoside-diphosphate kinase: 120298579, 120300793, NME6, 120308267, NME4, NME3; adenylate/nucleoside-diphosphate kinase: AK9.

Reaction sequence 6:
Step 1: UMP <=> UDP. ATP + UMP <=> ADP + UDP (R00158, EC 2.7.4.14). Catalysed by UMP-CMP kinase: CMPK1 (120297334); UMP-CMP kinase 2, mitochondrial: CMPK2 (120302915).
Step 2: UDP <=> UTP. ATP + UDP <=> ADP + UTP (R00156, EC 2.7.4.6). Catalysed by nucleoside-diphosphate kinase: 120298579, 120300793, NME6, 120308267, NME4, NME3; adenylate/nucleoside-diphosphate kinase: AK9.
Step 3: UTP => CTP. ATP + UTP + Ammonia <=> ADP + Orthophosphate + CTP (R00571, EC 6.3.4.2). Catalysed by CTP synthase: CTPS2 (120306520), CTPS1 (120315844). Alternatively: ATP + UTP + L-Glutamine + H2O <=> ADP + Orthophosphate + CTP + L-Glutamate (R00573, EC 6.3.4.2). Catalysed by CTP synthase: CTPS2, CTPS1.
Step 4: CTP <=> CDP. ATP + CDP <=> ADP + CTP (R00570, EC 2.7.4.6). Catalysed by nucleoside-diphosphate kinase: 120298579, 120300793, NME6, 120308267, NME4, NME3; adenylate/nucleoside-diphosphate kinase: AK9.

Reaction sequence 7:
Step 1: GMP => Guanosine. GMP + H2O <=> Guanosine + Orthophosphate (R01227, EC 3.1.3.5). Catalysed by 5'-nucleotidase: 120297225, 120299399, 120306012, NT5C, NT5C2, NT5M; 5'-nucleotidase: NT5E.
Step 2: Guanosine <=> Guanine. Guanosine + Orthophosphate <=> Guanine + alpha-D-Ribose 1-phosphate (R02147, EC 2.4.2.1). Catalysed by purine-nucleoside phosphorylase: PNP; purine-nucleoside/S-methyl-5'-thioadenosine phosphorylase / adenosine deaminase: LACC1.
Step 3: Guanine => Xanthine. Guanine + H2O <=> Xanthine + Ammonia (R01676, EC 3.5.4.3). Catalysed by guanine deaminase: GDA (120316255).
Step 4: Xanthine => Urate. Reaction R02103 (XDH), as in step 7 of reaction sequence 2. Alternatively: Reaction R02107 (XDH), as in step 7 of reaction sequence 2.

Further reactions:
ADP => AMP. ADP + H2O <=> AMP + Orthophosphate (R00122, EC 3.6.1.5). Catalysed by apyrase: ENTPD8 (120298831), ENTPD3 (120305006), ENTPD1 (120314188).
Adenine <=> AMP. AMP + Diphosphate <=> Adenine + 5-Phospho-alpha-D-ribose 1-diphosphate (R00190, EC 2.4.2.7). Catalysed by adenine phosphoribosyltransferase: APRT (120302472).
Hypoxanthine => IMP. IMP + Diphosphate <=> Hypoxanthine + 5-Phospho-alpha-D-ribose 1-diphosphate (R01132, EC 2.4.2.8). Catalysed by hypoxanthine phosphoribosyltransferase: HPRT1 (120313181).
GDP => GMP. GDP + H2O <=> GMP + Orthophosphate (R00328, EC 3.6.1.5, 3.6.1.6). Catalysed by apyrase: ENTPD8, ENTPD3, ENTPD1; ectonucleoside triphosphate diphosphohydrolase 5/6: ENTPD6 (120297812), ENTPD5 (120311793); soluble calcium-activated nucleotidase 1: CANT1 (120308779); ectonucleoside triphosphate diphosphohydrolase 4: ENTPD4 (120312901).
GMP => IMP. IMP + Ammonia + NADP+ <=> GMP + NADPH + H+ (R01134, EC 1.7.1.7). Catalysed by GMP reductase: GMPR2 (120305768), GMPR (120310457).
Deoxyguanosine => dGMP. ATP + Deoxyguanosine <=> ADP + dGMP (R01967, EC 2.7.1.113). Catalysed by deoxycitidine/deoxyadenosine/deoxyguanosine kinase: DCK (120311152); deoxyguanosine kinase: DGUOK (120299439).
dGMP => Deoxyguanosine. dGMP + H2O <=> Deoxyguanosine + Orthophosphate (R01968, EC 3.1.3.5, 3.1.3.89). Catalysed by 5'-nucleotidase: 120297225, 120299399, 120306012, NT5C, NT5C2, NT5M; 5'-deoxynucleotidase: HDDC2 (120299940); 5'-nucleotidase: NT5E.
Deoxyguanosine <=> Guanine. Deoxyguanosine + Orthophosphate <=> Guanine + 2-Deoxy-D-ribose 1-phosphate (R01969, EC 2.4.2.1). Catalysed by purine-nucleoside phosphorylase: PNP.
Guanine => GMP. GMP + Diphosphate <=> Guanine + 5-Phospho-alpha-D-ribose 1-diphosphate (R01229, EC 2.4.2.8). Catalysed by hypoxanthine phosphoribosyltransferase: HPRT1.
dGMP <=> dGDP. ATP + dGMP <=> ADP + dGDP (R02090, EC 2.7.4.8). Catalysed by guanylate kinase: GUK1.
CDP => CMP. CDP + H2O <=> CMP + Orthophosphate (R00514, EC 3.6.1.5). Catalysed by apyrase: ENTPD8, ENTPD3, ENTPD1.
UMP => Uridine. UMP + H2O <=> Uridine + Orthophosphate (R00963, EC 3.1.3.5). Catalysed by 5'-nucleotidase: 120297225, 120299399, 120306012, NT5C, NT5C2, NT5M; 5'-nucleotidase: NT5E.
Uridine => UMP. ATP + Uridine <=> ADP + UMP (R00964, EC 2.7.1.48). Catalysed by uridine kinase: UCK1 (120298871), UCK2 (120300284), UCKL1 (120300632), 120309171.
Uridine => UMP. GTP + Uridine <=> GDP + UMP (R00968, EC 2.7.1.48). Catalysed by uridine kinase: UCK1, UCK2, UCKL1, 120309171.
Uridine <=> Uracil. Uridine + Orthophosphate <=> Uracil + alpha-D-Ribose 1-phosphate (R01876, EC 2.4.2.3). Catalysed by uridine phosphorylase: UPP2 (120299299), UPP1 (120303026).
CMP => Cytidine. CMP + H2O <=> Cytidine + Orthophosphate (R00511, EC 3.1.3.5, 3.1.3.91). Catalysed by 5'-nucleotidase: 120297225, 120299399, 120306012, NT5C, NT5C2, NT5M; 5'-nucleotidase: NT5E; 7-methylguanosine nucleotidase: NT5C3A (120305274), NT5C3B (120315112).
Cytidine => CMP. ATP + Cytidine <=> ADP + CMP (R00513, EC 2.7.1.48). Catalysed by uridine kinase: UCK1, UCK2, UCKL1, 120309171.
CMP <=> CDP. ATP + CMP <=> ADP + CDP (R00512, EC 2.7.4.14). Catalysed by UMP-CMP kinase: CMPK1; UMP-CMP kinase 2, mitochondrial: CMPK2.
Cytidine => CMP. GTP + Cytidine <=> GDP + CMP (R00517, EC 2.7.1.48). Catalysed by uridine kinase: UCK1, UCK2, UCKL1, 120309171.
Cytidine => Uridine. Cytidine + H2O <=> Uridine + Ammonia (R01878, EC 3.5.4.5). Catalysed by cytidine deaminase: CDA (120319044).
dCTP => dCMP. dCTP + H2O <=> dCMP + Diphosphate (R01668, EC 3.6.1.12). Catalysed by dCTP diphosphatase: DCTPP1 (120302307).
dCMP => dUMP. dCMP + H2O <=> dUMP + Ammonia (R01663, EC 3.5.4.12). Catalysed by dCMP deaminase: DCTD (120305206).
dUMP => dUDP. ATP + dUMP <=> ADP + dUDP (R02098, EC 2.7.4.9). Catalysed by dTMP kinase: DTYMK.
dUMP => Deoxyuridine. dUMP + H2O <=> Deoxyuridine + Orthophosphate (R02102, EC 3.1.3.5, 3.1.3.89). Catalysed by 5'-nucleotidase: 120297225, 120299399, 120306012, NT5C, NT5C2, NT5M; 5'-deoxynucleotidase: HDDC2; 5'-nucleotidase: NT5E.
Deoxyuridine => dUMP. ATP + Deoxyuridine <=> ADP + dUMP (R02099, EC 2.7.1.21). Catalysed by thymidine kinase: TK2 (120300997), TK1 (120308630).
dCMP => Deoxycytidine. dCMP + H2O <=> Deoxycytidine + Orthophosphate (R01664, EC 3.1.3.5, 3.1.3.89). Catalysed by 5'-nucleotidase: 120297225, 120299399, 120306012, NT5C, NT5C2, NT5M; 5'-deoxynucleotidase: HDDC2; 5'-nucleotidase: NT5E.
Deoxycytidine => dCMP. ATP + Deoxycytidine <=> ADP + dCMP (R01666, EC 2.7.1.74). Catalysed by deoxycitidine/deoxyadenosine/deoxyguanosine kinase: DCK.
dCMP <=> dCDP. ATP + dCMP <=> ADP + dCDP (R01665, EC 2.7.4.14). Catalysed by UMP-CMP kinase: CMPK1; UMP-CMP kinase 2, mitochondrial: CMPK2.
Deoxycytidine => Deoxyuridine. Deoxycytidine + H2O <=> Deoxyuridine + Ammonia (R02485, EC 3.5.4.5). Catalysed by cytidine deaminase: CDA.
dTMP => Thymidine. dTMP + H2O <=> Thymidine + Orthophosphate (R01569, EC 3.1.3.5, 3.1.3.89). Catalysed by 5'-nucleotidase: 120297225, 120299399, 120306012, NT5C, NT5C2, NT5M; 5'-deoxynucleotidase: HDDC2; 5'-nucleotidase: NT5E.
Thymidine => dTMP. ATP + Thymidine <=> ADP + dTMP (R01567, EC 2.7.1.21). Catalysed by thymidine kinase: TK2, TK1.
Thymidine <=> Thymine. Thymidine + Orthophosphate <=> Thymine + 2-Deoxy-D-ribose 1-phosphate (R01570, EC 2.4.2.4). Catalysed by thymidine phosphorylase: TYMP (120296739).
dTDP => dTMP. dTDP + H2O <=> dTMP + Orthophosphate (R02092, EC 3.6.1.5). Catalysed by apyrase: ENTPD8, ENTPD3, ENTPD1.
dTTP => dTDP. dTTP + H2O <=> dTDP + Orthophosphate (R02095, EC 3.6.1.5). Catalysed by apyrase: ENTPD8, ENTPD3, ENTPD1.
dTTP => dTMP. dTTP + H2O <=> dTMP + Diphosphate (R11323, EC 3.6.1.9, 3.6.1.-). Catalysed by ectonucleotide pyrophosphatase/phosphodiesterase family member 1/3: ENPP1 (120299359), ENPP3 (120299391); putative bifunctional nucleoside triphosphate pyrophosphatase / methyltransferase: ASMTL (120297527).
Adenosine <=> AMP. ATP + Adenosine <=> ADP + AMP (R00185, EC 2.7.1.20). Catalysed by adenosine kinase: ADK (120306425).
Adenosine <=> Adenine. Adenosine + Orthophosphate <=> Adenine + alpha-D-Ribose 1-phosphate (R01561, EC 2.4.2.1). Catalysed by purine-nucleoside phosphorylase: PNP; purine-nucleoside/S-methyl-5'-thioadenosine phosphorylase / adenosine deaminase: LACC1.
Xanthine => Xanthosine 5'-phosphate. Xanthosine 5'-phosphate + Diphosphate <=> Xanthine + 5-Phospho-alpha-D-ribose 1-diphosphate (R02142, EC 2.4.2.8). Catalysed by hypoxanthine phosphoribosyltransferase: HPRT1.
Xanthosine 5'-phosphate => Xanthosine. Xanthosine 5'-phosphate + H2O <=> Xanthosine + Orthophosphate (R02719, EC 3.1.3.5). Catalysed by 5'-nucleotidase: 120297225, 120299399, 120306012, NT5C, NT5C2, NT5M; 5'-nucleotidase: NT5E.
Xanthosine <=> Xanthine. Xanthosine + Orthophosphate <=> Xanthine + alpha-D-Ribose 1-phosphate (R02297, EC 2.4.2.1). Catalysed by purine-nucleoside phosphorylase: PNP.
ATP => ADP. ATP + H2O <=> ADP + Orthophosphate (R00086, EC 3.6.1.15, 3.6.1.5, 3.6.1.-). Catalysed by adenosinetriphosphatase: ENTPD2 (120308648); apyrase: ENTPD8, ENTPD3, ENTPD1; nucleoside-triphosphatase: NTPCR (120312369).
ATP => AMP. ATP + H2O <=> AMP + Diphosphate (R00087, EC 3.6.1.9). Catalysed by ectonucleotide pyrophosphatase/phosphodiesterase family member 1/3: ENPP1, ENPP3.
GTP => GDP. GTP + H2O <=> GDP + Orthophosphate (R00335, EC 3.6.1.5). Catalysed by apyrase: ENTPD8, ENTPD3, ENTPD1.
GTP => GMP. GTP + H2O <=> GMP + Diphosphate (R00426, EC 3.6.1.9). Catalysed by ectonucleotide pyrophosphatase/phosphodiesterase family member 1/3: ENPP1, ENPP3.
UTP => UDP. UTP + H2O <=> UDP + Orthophosphate (R00159, EC 3.6.1.5). Catalysed by apyrase: ENTPD8, ENTPD3, ENTPD1.
UTP => UMP. UTP + H2O <=> UMP + Diphosphate (R00662, EC 3.6.1.9, 3.6.1.-). Catalysed by ectonucleotide pyrophosphatase/phosphodiesterase family member 1/3: ENPP1, ENPP3; putative bifunctional nucleoside triphosphate pyrophosphatase / methyltransferase: ASMTL.
CTP => CMP. CTP + H2O <=> CMP + Diphosphate (R00515, EC 3.6.1.9, 3.6.1.-). Catalysed by ectonucleotide pyrophosphatase/phosphodiesterase family member 1/3: ENPP1, ENPP3; putative bifunctional nucleoside triphosphate pyrophosphatase / methyltransferase: ASMTL.
CTP => CDP. CTP + H2O <=> CDP + Orthophosphate (R00569, EC 3.6.1.5). Catalysed by apyrase: ENTPD8, ENTPD3, ENTPD1.
XTP => Xanthosine 5'-phosphate. XTP + H2O <=> Xanthosine 5'-phosphate + Diphosphate (R02720, EC 3.6.1.66). Catalysed by XTP/dITP diphosphohydrolase: ITPA (120310521).
dIDP <=> dITP. ATP + dIDP <=> ADP + dITP (R03530, EC 2.7.4.6). Catalysed by nucleoside-diphosphate kinase: 120298579, 120300793, NME6, 120308267, NME4, NME3; adenylate/nucleoside-diphosphate kinase: AK9.
dITP => 2'-Deoxyinosine 5'-phosphate. dITP + H2O <=> 2'-Deoxyinosine 5'-phosphate + Diphosphate (R03531, EC 3.6.1.66). Catalysed by XTP/dITP diphosphohydrolase: ITPA.
2'-Deoxyinosine 5'-phosphate => Deoxyinosine. 2'-Deoxyinosine 5'-phosphate + H2O <=> Deoxyinosine + Orthophosphate (R12958, EC 3.1.3.5, 3.1.3.89). Catalysed by 5'-nucleotidase: 120297225, 120299399, 120306012, NT5C, NT5C2, NT5M; 5'-deoxynucleotidase: HDDC2; 5'-nucleotidase: NT5E.
Deoxyinosine <=> Hypoxanthine. Deoxyinosine + Orthophosphate <=> Hypoxanthine + 2-Deoxy-D-ribose 1-phosphate (R02748, EC 2.4.2.1). Catalysed by purine-nucleoside phosphorylase: PNP.
dIDP => 2'-Deoxyinosine 5'-phosphate. dIDP + H2O <=> 2'-Deoxyinosine 5'-phosphate + Orthophosphate (R10235, EC 3.6.1.64). Catalysed by U8 snoRNA-decapping enzyme: 120301455.
ITP => IDP. ITP + H2O <=> IDP + Orthophosphate (R00719, EC 3.6.1.5). Catalysed by apyrase: ENTPD8, ENTPD3, ENTPD1.
IDP <=> ITP. ATP + IDP <=> ADP + ITP (R00722, EC 2.7.4.6). Catalysed by nucleoside-diphosphate kinase: 120298579, 120300793, NME6, 120308267, NME4, NME3; adenylate/nucleoside-diphosphate kinase: AK9.
IDP => IMP. IDP + H2O <=> IMP + Orthophosphate (R00961, EC 3.6.1.5, 3.6.1.6, 3.6.1.64). Catalysed by apyrase: ENTPD8, ENTPD3, ENTPD1; ectonucleoside triphosphate diphosphohydrolase 5/6: ENTPD6, ENTPD5; soluble calcium-activated nucleotidase 1: CANT1; ectonucleoside triphosphate diphosphohydrolase 4: ENTPD4; U8 snoRNA-decapping enzyme: 120301455.
dAMP <=> dADP. ATP + dAMP <=> ADP + dADP (R01547, EC 2.7.4.3). Catalysed by adenylate kinase: AK1, AK8, AK2, AK4, 120301903, 120303695, 120306181, AK7, AK5; adenylate kinase: AK6; adenylate/nucleoside-diphosphate kinase: AK9.
dAMP => Deoxyadenosine. dAMP + H2O <=> Deoxyadenosine + Orthophosphate (R02088, EC 3.1.3.5, 3.1.3.89). Catalysed by 5'-nucleotidase: 120297225, 120299399, 120306012, NT5C, NT5C2, NT5M; 5'-deoxynucleotidase: HDDC2; 5'-nucleotidase: NT5E.
Deoxyadenosine => dAMP. ATP + Deoxyadenosine <=> ADP + dAMP (R02089, EC 2.7.1.76). Catalysed by deoxycitidine/deoxyadenosine/deoxyguanosine kinase: DCK.
Deoxyadenosine => Deoxyinosine. Deoxyadenosine + H2O <=> Deoxyinosine + Ammonia (R02556, EC 3.5.4.4). Catalysed by adenosine deaminase: ADA; adenosine deaminase CECR1: ADA2.
Deoxyadenosine <=> Adenine. Deoxyadenosine + Orthophosphate <=> Adenine + 2-Deoxy-D-ribose 1-phosphate (R02557, EC 2.4.2.1). Catalysed by purine-nucleoside phosphorylase: PNP.

This pathway is Nucleotide metabolism - Crotalus tigris (Tiger rattlesnake).
KEGG pathway ctig01232
Class: Pathway map

Modules complete in this genome:
Adenine ribonucleotide biosynthesis, IMP => ADP,ATP (M00049)
Guanine ribonucleotide biosynthesis, IMP => GDP,GTP (M00050)
Pyrimidine ribonucleotide biosynthesis, UMP => UDP/UTP,CDP/CTP (M00052)
Deoxyribonucleotide biosynthesis, ADP/GDP/CDP/UDP => dATP/dGTP/dCTP/dUTP (M00053)
Pyrimidine deoxyribonucleotide biosynthesis, UDP => dTTP (M00938)
Guanine ribonucleotide degradation, GMP => Urate (M00959)
Adenine ribonucleotide degradation, AMP => Urate (M00958)
